One subsystem of AGORA 1.03 Tatumella ptyseos ATCC 33301, a genome-scale metabolic model of Tatumella ptyseos ATCC 33301: 24 reactions and 25 genes.

1. 5-dehydro-D-gluconate reductase, EC 1.1.1, 1.1.1.69
   5-Dehydro-D-gluconate + proton + Nicotinamide adenine dinucleotide phosphate - reduced <-> D-gluconate + Nicotinamide adenine dinucleotide phosphate  (cytosol)
   Genes: g.206562.CDS.3637

2. gluconate 2-dehydrogenase (acceptor)
   Flavin adenine dinucleotide oxidized + D-gluconate -> 2-Dehydro-D-gluconate + Flavin adenine dinucleotide reduced  (cytosol)
   Genes: g.206562.CDS.1079 or g.206562.CDS.937 or g.206562.CDS.1509

3. gluconokinase, EC 2.7.1.12
   ATP + D-gluconate -> 6-Phospho-D-gluconate + ADP + proton  (cytosol)
   Genes: (g.206562.CDS.2651 or g.206562.CDS.785) or (g.206562.CDS.2651 or g.206562.CDS.785)

4. Phosphogluconate Dehydrogenase, EC 1.1.1.351, 1.1.1.44
   6-Phospho-D-gluconate + Nicotinamide adenine dinucleotide phosphate -> carbon dioxide + Nicotinamide adenine dinucleotide phosphate - reduced + D-ribulose 5-phosphate(2-)  (cytosol)
   Genes: g.206562.CDS.1038

5. Ribulose 5-Phosphate 3-Epimerase, EC 5.1.3.1
   D-ribulose 5-phosphate(2-) <-> D-xylulose 5-phosphate(2-)  (cytosol)
   Genes: g.206562.CDS.2789 or g.206562.CDS.2931

6. Transketolase, EC 2.2.1.1
   alpha-D-Ribose 5-phosphate + D-xylulose 5-phosphate(2-) <-> Glyceraldehyde 3-phosphate + Sedoheptulose 7-phosphate  (cytosol)
   Genes: g.206562.CDS.3337 or g.206562.CDS.2159

7. 2-Deoxy-D-ribose-5-phosphate acetaldehyde-lyase
   2-deoxy-D-ribose 5-phosphate(2-) <-> acetaldehyde + Glyceraldehyde 3-phosphate  (cytosol)
   Genes: g.206562.CDS.941

8. Transaldolase, EC 2.2.1.2
   Glyceraldehyde 3-phosphate + Sedoheptulose 7-phosphate <-> D-Erythrose 4-phosphate + D-Fructose 6-phosphate  (cytosol)
   Genes: g.206562.CDS.2348 or g.206562.CDS.451

9. Sedoheptulose 1,7-bisphosphate D-glyceraldehyde-3-phosphate-lyase, EC 4.1.2, 4.1.2.13
   Sedoheptulose 1,7-bisphosphate <-> Dihydroxyacetone phosphate + D-Erythrose 4-phosphate  (cytosol)
   Genes: g.206562.CDS.3413

10. Transketolase, EC 2.2.1.1
   D-Erythrose 4-phosphate + D-xylulose 5-phosphate(2-) <-> D-Fructose 6-phosphate + Glyceraldehyde 3-phosphate  (cytosol)
   Genes: g.206562.CDS.3337 or g.206562.CDS.2159

11. ATPSedoheptulose 7-phosphate 1-phosphotransferase, EC 2.7.1, 2.7.1.11
   ATP + Sedoheptulose 7-phosphate -> ADP + proton + Sedoheptulose 1,7-bisphosphate  (cytosol)
   Genes: g.206562.CDS.2987

12. Ribose-5-Phosphate Isomerase, EC 5.3.1.6
   alpha-D-Ribose 5-phosphate <-> D-ribulose 5-phosphate(2-)  (cytosol)
   Genes: g.206562.CDS.2558

13. phosphogluconate dehydrogenase, NAD-dependent
   6-Phospho-D-gluconate + Nicotinamide adenine dinucleotide -> carbon dioxide + Nicotinamide adenine dinucleotide - reduced + D-ribulose 5-phosphate(2-)  (cytosol)
   Genes: g.206562.CDS.1038

14. beta-D-Glucose-6-phosphateNADP+ 1-oxoreductase, EC 1.1.1.363, 1.1.1.49
   beta-D-glucose 6-phosphate + Nicotinamide adenine dinucleotide phosphate <-> 6-phospho-D-glucono-1,5-lactone + proton + Nicotinamide adenine dinucleotide phosphate - reduced  (cytosol)
   Genes: g.206562.CDS.993

15. Glucose 6-Phosphate Dehydrogenase, EC 1.1.1.363, 1.1.1.49
   D-Glucose 6-phosphate + Nicotinamide adenine dinucleotide phosphate <-> 6-phospho-D-glucono-1,5-lactone + proton + Nicotinamide adenine dinucleotide phosphate - reduced  (cytosol)
   Genes: g.206562.CDS.993

16. 6-Phosphogluconolactonase, EC 3.1.1.31
   6-phospho-D-glucono-1,5-lactone + Water -> 6-Phospho-D-gluconate + proton  (cytosol)
   Genes: g.206562.CDS.2261

17. Glucose dehydrogenase (ubiquinone-8 as acceptor)
   D-glucose [extracellular space] + Water [extracellular space] + Ubiquinone-8 [cytosol] -> D-gluconate [extracellular space] + proton [extracellular space] + Ubiquinol-8 [cytosol]
   Genes: g.206562.CDS.1789

18. beta-D-Glucose:NAD+ 1-oxoreductase
   beta D-glucose + Nicotinamide adenine dinucleotide <-> Gluconolactone + proton + Nicotinamide adenine dinucleotide - reduced  (cytosol)
   Genes: g.206562.CDS.2799 or g.206562.CDS.2799

19. beta-D-Glucose:NADP+ 1-oxoreductase
   beta D-glucose + Nicotinamide adenine dinucleotide phosphate <-> Gluconolactone + proton + Nicotinamide adenine dinucleotide phosphate - reduced  (cytosol)
   Genes: g.206562.CDS.2799 or g.206562.CDS.2799

20. L-idonate 5-dehydrogenase, EC 1.1.1.264, 1.1.1.366
   5-Dehydro-D-gluconate + proton + Nicotinamide adenine dinucleotide - reduced <-> L-Idonate + Nicotinamide adenine dinucleotide  (cytosol)
   Genes: g.206562.CDS.3392 or g.206562.CDS.3392

21. L-indonate 5-dehydrogenase (NADP), EC 1.1.1.264
   5-Dehydro-D-gluconate + proton + Nicotinamide adenine dinucleotide phosphate - reduced -> L-Idonate + Nicotinamide adenine dinucleotide phosphate  (cytosol)
   Genes: g.206562.CDS.3392 or g.206562.CDS.3392

22. Phosphopentomutase, EC 5.4.2, 5.4.2.2, 5.4.2.7
   alpha-D-Ribose 1-phosphate <-> alpha-D-Ribose 5-phosphate  (cytosol)
   Genes: g.206562.CDS.1369 or g.206562.CDS.3304

23. Phosphoribosylpyrophosphate Synthetase, EC 2.7.6.1
   ATP + alpha-D-Ribose 5-phosphate <-> AMP + proton + 5-Phospho-alpha-D-ribose 1-diphosphate  (cytosol)
   Genes: g.206562.CDS.3440

24. 2-Deoxy-D-Ribose 1-Phosphate 1, 5-Phosphomutase Ec:5.4.2.7
   2-Deoxy-D-ribose 1-phosphate <-> 2-deoxy-D-ribose 5-phosphate(2-)  (cytosol)
   Genes: g.206562.CDS.1369 or g.206562.CDS.3304

Subsystem: Pentose phosphate pathway